One subsystem of Psychrobacter_sp_S10_bc08_testmultiplegenomes (TheMEMOLab/SalmonMicrobialGenomeAtlas_SMGA), a genome-scale metabolic model of an organism or community that the file does not name: 15 reactions and 19 genes.
The model file names no subsystems; reactions are grouped by the subsystem or pathway that their identifiers have in BiGG, VMH, KEGG or MetaCyc, so a group may be only a fragment of its pathway.

- H2O + NAD+ => 2 H+ + AMP + NMN in the cytosol. NAD plus phosphohydrolase (EC 3.6.1.22, 3.6.1.9), encoded by Psychrobacter_sp._S10_bc08__testmultiplegenomes.RAST.CDS.1911.
- ATP + NMN => Diphosphate + NAD+ in the cytosol. ATP nicotinamide nucleotide adenylyltransferase (EC 2.7.7.1, 2.7.7.18), encoded by Psychrobacter_sp._S10_bc08__testmultiplegenomes.RAST.CDS.1279 or Psychrobacter_sp._S10_bc08__testmultiplegenomes.RAST.CDS.1114 or Psychrobacter_sp._S10_bc08__testmultiplegenomes.RAST.CDS.550.
- Diphosphate + NMN <=> 5-Phospho-alpha-D-ribose 1-diphosphate + Nicotinamide in the cytosol. nicotinamide D ribonucleotide diphosphate phospho alpha D ribosyltransferase (EC 2.4.2.12), encoded by Psychrobacter_sp._S10_bc08__testmultiplegenomes.RAST.CDS.1112.
- Diphosphate + Nicotinate D-ribonucleotide <=> 5-Phospho-alpha-D-ribose 1-diphosphate + Nicotinate in the cytosol. Nicotinate D ribonucleotide diphosphate phosphoribosyltransferase (EC 2.4.2.11), encoded by Psychrobacter_sp._S10_bc08__testmultiplegenomes.RAST.CDS.2606.
- ATP + H2O + 5-Phospho-alpha-D-ribose 1-diphosphate + Nicotinate => H+ + ADP + Phosphate + Diphosphate + Nicotinate D-ribonucleotide in the cytosol. nicotinic acid mononucleotide pyrophosphorylase (EC 2.4.2.11, 6.3.4.21), encoded by Psychrobacter_sp._S10_bc08__testmultiplegenomes.RAST.CDS.2606.
- ATP + Nicotinate D-ribonucleotide <=> Diphosphate + Deamino-NAD+ in the cytosol. ATP nicotinamide nucleotide adenylyltransferase (EC 2.7.7.1, 2.7.7.18), encoded by Psychrobacter_sp._S10_bc08__testmultiplegenomes.RAST.CDS.550.
- ATP + Ammonium + Deamino-NAD+ => 2 H+ + Diphosphate + AMP + NAD+ in the cytosol. deamido NAD plus ammonia ligase AMP forming (EC 6.3.1.5, 6.3.5.1), encoded by Psychrobacter_sp._S10_bc08__testmultiplegenomes.RAST.CDS.461.
- H2O + Nicotinate D-ribonucleotide => Phosphate + Nicotinate D-ribonucleoside in the cytosol. Nicotinate D ribonucleotide phosphohydrolase (EC 3.1.3.5), encoded by Psychrobacter_sp._S10_bc08__testmultiplegenomes.RAST.CDS.4 or Psychrobacter_sp._S10_bc08__testmultiplegenomes.RAST.CDS.1050 or Psychrobacter_sp._S10_bc08__testmultiplegenomes.RAST.CDS.599.
- H+ + 5-Phospho-alpha-D-ribose 1-diphosphate + Quinolinate => Diphosphate + CO2 + Nicotinate D-ribonucleotide in the cytosol. Nicotinate nucleotide pyrophosphate phosphoribosyltransferase carboxylating (EC 2.4.2.19), encoded by Psychrobacter_sp._S10_bc08__testmultiplegenomes.RAST.CDS.43.
- H2O + NMN => Phosphate + N Ribosylnicotinamide in the cytosol. Nicotinamide ribonucleotide phosphohydrolase (EC 3.1.3.5), encoded by Psychrobacter_sp._S10_bc08__testmultiplegenomes.RAST.CDS.1050 or Psychrobacter_sp._S10_bc08__testmultiplegenomes.RAST.CDS.4.
- ATP + N Ribosylnicotinamide => H+ + ADP + NMN in the cytosol. ATP N ribosylnicotinamide 5 phosphotransferase (EC 2.7.1.22), encoded by Psychrobacter_sp._S10_bc08__testmultiplegenomes.RAST.CDS.1279 or Psychrobacter_sp._S10_bc08__testmultiplegenomes.RAST.CDS.2197.
- ATP + NAD+ <=> H+ + ADP + NADP+ in the cytosol. ATP NAD plus 2 phosphotransferase (EC 2.7.1.23), encoded by Psychrobacter_sp._S10_bc08__testmultiplegenomes.RAST.CDS.2761.
- NAD+ + NADPH => NADH + NADP+ in the cytosol. NADPH NAD plus oxidoreductase (EC 1.6.1.1, 1.6.1.2, 1.6.1.3), encoded by Psychrobacter_sp._S10_bc08__testmultiplegenomes.RAST.CDS.109 or Psychrobacter_sp._S10_bc08__testmultiplegenomes.RAST.CDS.2666 or Psychrobacter_sp._S10_bc08__testmultiplegenomes.RAST.CDS.110 or Psychrobacter_sp._S10_bc08__testmultiplegenomes.RAST.CDS.108.
- O2 + L-Aspartate => H+ + Hydrogen peroxide + Iminoaspartate in the cytosol. L aspartate oxygen oxidoreductase (EC 1.4.3.16), encoded by Psychrobacter_sp._S10_bc08__testmultiplegenomes.RAST.CDS.46.
- Iminoaspartate + Dihydroxyacetone phosphate => 2 H2O + Phosphate + Quinolinate in the cytosol. glycerone phosphate iminosuccinate alkyltransferase cyclizing (EC 2.5.1.72), encoded by Psychrobacter_sp._S10_bc08__testmultiplegenomes.RAST.CDS.45.

Genes: Psychrobacter_sp._S10_bc08__testmultiplegenomes.RAST.CDS.1911, Psychrobacter_sp._S10_bc08__testmultiplegenomes.RAST.CDS.2761, Psychrobacter_sp._S10_bc08__testmultiplegenomes.RAST.CDS.109, Psychrobacter_sp._S10_bc08__testmultiplegenomes.RAST.CDS.2666, Psychrobacter_sp._S10_bc08__testmultiplegenomes.RAST.CDS.110, Psychrobacter_sp._S10_bc08__testmultiplegenomes.RAST.CDS.108, Psychrobacter_sp._S10_bc08__testmultiplegenomes.RAST.CDS.1279, Psychrobacter_sp._S10_bc08__testmultiplegenomes.RAST.CDS.1114, Psychrobacter_sp._S10_bc08__testmultiplegenomes.RAST.CDS.550, Psychrobacter_sp._S10_bc08__testmultiplegenomes.RAST.CDS.461, Psychrobacter_sp._S10_bc08__testmultiplegenomes.RAST.CDS.46, Psychrobacter_sp._S10_bc08__testmultiplegenomes.RAST.CDS.1112, Psychrobacter_sp._S10_bc08__testmultiplegenomes.RAST.CDS.2606, Psychrobacter_sp._S10_bc08__testmultiplegenomes.RAST.CDS.1050, Psychrobacter_sp._S10_bc08__testmultiplegenomes.RAST.CDS.4, Psychrobacter_sp._S10_bc08__testmultiplegenomes.RAST.CDS.2197, Psychrobacter_sp._S10_bc08__testmultiplegenomes.RAST.CDS.599, Psychrobacter_sp._S10_bc08__testmultiplegenomes.RAST.CDS.43, Psychrobacter_sp._S10_bc08__testmultiplegenomes.RAST.CDS.45

Subsystem: Nicotinate and nicotinamide metabolism